Vancomycin resistance - Ligilactobacillus salivarius JCM1046
KEGG pathway lsj01502
Organism: Ligilactobacillus salivarius JCM1046 (Prokaryotes > Bacteria > Bacilli > Ligilactobacillus)
Derived from the reference map by orthology, which does not show that the pathway is active here.
Class: Human Diseases > Drug resistance: antimicrobial

Vancomycin (VCM) is a glycopeptide antibiotic agent that inhibits the synthesis of peptidolgycan in the production of bacterial cell walls. It is active in most Gram-positive bacteria and acts by binding to the D-Ala-D-Ala C-terminus of pentapeptide, thus blocking the addition of subunits to the peptidoglycan backbone. The resistance to VCM was first described among enterococci in the late 1980s in Europe. Subsequently, vancomycin-resistant enteococci (VRE) have been observed in many countries. The genes encoding resistance are carried on plasmids that can tranfer themselves from cell to cell and on tranponsons that can jump from plamids to the chromosome. Up to now, at least six resistance operon types are characterized, namely VanA, VanB, VanC, VanD, VanE and VanG. The VanA and VanB operons are detected on plasmids or in the chromosome, whereas the rest are found in the chromosome. In addition, Streptomyces, which is non-pathogenic, non-glycopeptide-producing actinomycete, also shows high-level resistance to VCM. In Streptomyces, novel genes (vanK and vanJ) are characterized with no counterparts found in the resistance clusters of pathogenic bacteria. The expression of vancomycin resistance pathway is induced by the VanS-VanR two component system, and D-Ala-D-Lac or D-Ala-D-Ser dipsipeptides are formed in place of D-Ala-D-Ala dipeptide. Thus, VCM cannot bind to pentadepsipeptide[D-Lac] or pentadepsipeptide[D-Ser]. The D-Ala-D-Lac variation shows high levels of resistance to VCM, especially in VanA type, wheras the D-Ala-D-Ser variation shows low levels of resistance. The modified pepidoglycan can interact with cross-linking enzymes (PBPs), thus cell wall is successfully formed.

Genes:
  mraY (LSJ_1040c): Phospho-N-acetylmuramoyl-pentapeptide-transferase [K01000; EC 2.7.8.13]
  alr (LSJ_0343): Alanine racemase [K01775; EC 5.1.1.1]
  ddlA (LSJ_1071c): D-alanine--D-alanine ligase [K01921; EC 6.3.2.4]
  murF (LSJ_0340): UDP-N-acetylmuramoyl-tripeptide--D-alanyl-D-alanine ligase [K01929; EC 6.3.2.10]
  murG (LSJ_1038c): UDP-N-acetylglucosamine--N-acetylmuramyl-(pentapeptide) pyrophosphoryl-undecaprenol N-acetylglucosamine transferase [K02563; EC 2.4.1.227]
  ddpX (LSJ_1436c): D-alanyl-D-alanine dipeptidase [K08641; EC 3.4.13.22]
